One subsystem of 329854.0 (lanl/friendlyNets), a genome-scale metabolic model of Bacteroides intestinalis: 73 reactions and 73 genes.
The model file names no subsystems; reactions are grouped by the subsystem or pathway that their identifiers have in BiGG, VMH, KEGG or MetaCyc, so a group may be only a fragment of its pathway.

reaction | equation | compartment | EC | gene rule | PMID
ADNt2r | H+ [extracellular space] + Adenosine [extracellular space] ⇌ Adenosine [cytosol] + H+ [cytosol] | several | - | UCB37857.1 | -
Transport of dicarboxylates, extracellular | Fumarate [extracellular space] + H+ [extracellular space] ⇌ Fumarate [cytosol] + H+ [cytosol] | several | 2.A.56.-.- | UCB39229.1 | -
hydrogenase (ubiquinone-8: 2 protons) (periplasm) | H2 [cytosol] + Ubiquinone-8 [cytosol] + 2 H+ [cytosol] → Ubiquinol-8 [cytosol] + 2 H+ [extracellular space] | several | 1.18.99.1 | UCB39216.1 | -
Transport of succinate, extracellular | Succinate [extracellular space] + H+ [extracellular space] ⇌ Succinate [cytosol] + H+ [cytosol] | several | 2.A.56.-.- | UCB39229.1 | -
Lead (Pb+2) ABC transporter | Pb [cytosol] + H2O [cytosol] + ATP [cytosol] → Pb [extracellular space] + ADP [cytosol] + Phosphate [cytosol] + H+ [cytosol] | several | - | UCB38243.1 or UCB39135.1 | -
deoxyuridine transport in via proton symport (periplasm) | Deoxyuridine [extracellular space] + H+ [extracellular space] ⇌ Deoxyuridine [cytosol] + H+ [cytosol] | several | - | UCB37857.1 | -
phosphate ABC transporter permease protein | PPi [cytosol] + H+ [cytosol] → PPi [extracellular space] + H+ [extracellular space] | several | - | UCB39820.1 | -
Cadmium-translocating P-type ATPase | Cd2+ [cytosol] + H2O [cytosol] + ATP [cytosol] → Cd2+ [extracellular space] + ADP [cytosol] + Phosphate [cytosol] + H+ [cytosol] | several | 3.6.3.3, 3.6.3.46, 3.A.3.-.- | UCB38243.1 or UCB39135.1 | -
cadminum transport out via antiport | H+ [extracellular space] + K+ [extracellular space] + Cd2+ [cytosol] ⇌ H+ [cytosol] + K+ [cytosol] + Cd2+ [extracellular space] | several | - | UCB39736.1 | -
Cob(1)alamin transport via ABC system (periplasm) | Cbl [extracellular space] + H2O [cytosol] + ATP [cytosol] → Cbl [cytosol] + ADP [cytosol] + Phosphate [cytosol] + H+ [cytosol] | several | 3.6.3.33 | UCB39834.1 or UCB38996.1 or UCB38994.1 or UCB39836.1 or UCB39835.1 or UCB38995.1 | -
INSt2r | Inosine [extracellular space] + H+ [extracellular space] ⇌ H+ [cytosol] + Inosine [cytosol] | several | - | UCB37857.1 | -
H2Ot5 | H2O [cytosol] → H2O [extracellular space] | several | - | UCB38205.1 | -
Transport of cytidine, extracellular | Cytidine [extracellular space] + H+ [extracellular space] ⇌ H+ [cytosol] + Cytidine [cytosol] | several | - | UCB37857.1 | -
Transport of thymidine, extracellular | Thymidine [extracellular space] + H+ [extracellular space] ⇌ Thymidine [cytosol] + H+ [cytosol] | several | - | UCB37857.1 | -
chromate transport out via proton antiport | chromate [cytosol] + H+ [extracellular space] ⇌ chromate [extracellular space] + H+ [cytosol] | several | 2.A.51.-.- | UCB39686.1 or UCB39687.1 | -
Ammonia transport via diffusion | NH3 [extracellular space] ⇌ NH3 [cytosol] | several | - | UCB38635.1 | -
potassium irreversible transport via proton symporter | K+ [extracellular space] + H+ [extracellular space] ⇌ K+ [cytosol] + H+ [cytosol] | several | 2.A.37.-.- | UCB41641.1 or UCB41640.1 | -
phosphate-transporting ATPase | Phosphate [extracellular space] + H2O [cytosol] + ATP [cytosol] → ADP [cytosol] + 2 Phosphate [cytosol] + H+ [cytosol] | several | 3.6.3.27, 3.A.1.7.-, 7.3.2.1 | UCB38463.1 or UCB38464.1 or UCB38466.1 or UCB37853.1 or UCB41624.1 or UCB38932.1 or UCB40687.1 or UCB41623.1 or UCB38465.1 | -
cytochrome oxidase bo3 (ubiquinol-8: 2.5 protons) | 0.5 O2 [cytosol] + 2.5 H+ [cytosol] + Ubiquinol-8 [cytosol] → H2O [cytosol] + 2.5 H+ [extracellular space] + Ubiquinone-8 [cytosol] | several | - | (UCB39215.1 and UCB39216.1) or UCB40921.1 | -
Transport of deoxyadenosine, extracellular | Deoxyadenosine [extracellular space] + H+ [extracellular space] ⇌ Deoxyadenosine [cytosol] + H+ [cytosol] | several | - | UCB37857.1 | -
Uridine permease | Uridine [extracellular space] + H+ [extracellular space] ⇌ H+ [cytosol] + Uridine [cytosol] | several | - | UCB37857.1 | -
Transport of deoxycytidine, extracellular | Deoxycytidine [extracellular space] + H+ [extracellular space] ⇌ H+ [cytosol] + Deoxycytidine [cytosol] | several | - | UCB37857.1 | -
spermidine transport via ABC system | Spermidine [extracellular space] + H2O [cytosol] + ATP [cytosol] → ADP [cytosol] + Phosphate [cytosol] + H+ [cytosol] + Spermidine [cytosol] | several | 3.6.3.31 | UCB38642.1 or UCB38641.1 or UCB38643.1 or UCB41927.1 | -
D-xylose transport in via proton symport | Xylose [extracellular space] + H+ [extracellular space] ⇌ H+ [cytosol] + Xylose [cytosol] | several | - | UCB39296.1 or UCB38829.1 | -
deoxyguanosine transport in via proton symport (periplasm) | Deoxyguanosine [extracellular space] + H+ [extracellular space] ⇌ H+ [cytosol] + Deoxyguanosine [cytosol] | several | - | UCB37857.1 | -
putrescine transport via ABC system | Putrescine [extracellular space] + H2O [cytosol] + ATP [cytosol] → Putrescine [cytosol] + ADP [cytosol] + Phosphate [cytosol] + H+ [cytosol] | several | 3.6.3.31 | UCB38642.1 or UCB38641.1 or UCB38643.1 or UCB41927.1 | -
D-glucuronate transport via proton symport, reversible | Glucuronate [extracellular space] + H+ [extracellular space] ⇌ Glucuronate [cytosol] + H+ [cytosol] | several | 2.A.1.14.- | UCB41650.1 | -
NADH dehydrogenase (ubiquinone-8 & 3.5 protons) | NADH [cytosol] + 4.5 H+ [cytosol] + Ubiquinone-8 [cytosol] ⇌ NAD [cytosol] + 3.5 H+ [extracellular space] + Ubiquinol-8 [cytosol] | several | 1.6.5.3 | UCB41636.1 and UCB41630.1 and UCB41638.1 and UCB41635.1 and UCB41636.1 and UCB41637.1 and UCB41633.1 and UCB41632.1 and UCB41629.1 and UCB41634.1 and UCB41631.1 | -
deoxyinosine transport in via proton symport (periplasm) | Deoxyinosine [extracellular space] + H+ [extracellular space] ⇌ Deoxyinosine [cytosol] + H+ [cytosol] | several | - | UCB37857.1 | -
D-galacturonate transport via proton symport, reversible | D-Galacturonate [extracellular space] + H+ [extracellular space] ⇌ H+ [cytosol] + D-Galacturonate [cytosol] | several | 2.A.1.14.- | UCB41650.1 | -
D-galactose transport in via proton symport | Galactose [extracellular space] + H+ [extracellular space] ⇌ H+ [cytosol] + Galactose [cytosol] | several | - | UCB38350.1 | -
K(+)-importing ATPase | H2O [cytosol] + ATP [cytosol] + K+ [extracellular space] → ADP [cytosol] + Phosphate [cytosol] + H+ [cytosol] + K+ [cytosol] | several | 3.6.3.10, 3.6.3.12, 7.2.2.d | UCB40218.1 or UCB40219.1 or UCB40220.1 | -
iron (II) transport via diffusion (extracellular to periplasm) | Fe2+ [cytosol] ⇌ Fe2+ [extracellular space] | several | - | UCB38264.1 | -
Inorganic phosphate transporter | Phosphate [cytosol] + H+ [cytosol] → Phosphate [extracellular space] + H+ [extracellular space] | several | 2.A.20.-.- | UCB39820.1 | -
Proton sodium antiport | Na+ [extracellular space] + H+ [cytosol] ⇌ Na+ [cytosol] + H+ [extracellular space] | several | - | UCB40382.1 or UCB41974.1 or UCB38685.1 or UCB40382.1 or UCB41974.1 or UCB38685.1 or UCB39068.1 | -
manganese transport in via proton symport | Mn2+ [extracellular space] + H+ [extracellular space] → Mn2+ [cytosol] + H+ [cytosol] | several | 2.A.55.-.- | UCB39076.1 | -
Guanosine ion-coupled transport | Guanosine [extracellular space] + H+ [extracellular space] ⇌ H+ [cytosol] + Guanosine [cytosol] | several | - | UCB37857.1 | -
Nitrate reductase (Ubiquinol-8) (periplasm) | Nitrate [cytosol] + 2 H+ [cytosol] + Ubiquinol-8 [cytosol] → H2O [cytosol] + 2 H+ [extracellular space] + Nitrite [cytosol] + Ubiquinone-8 [cytosol] | several | 1.7.99.4 | UCB38176.1 | -
Nitrate reductase cytochrome-c type (2 protons translocated) | Cytochrome-C-red [cytosol] + 3 H+ [extracellular space] + Nitrate [cytosol] ⇌ Cytochrome-C-ox [cytosol] + H2O [cytosol] + Nitrite [cytosol] | several | - | UCB38176.1 | -
Mercury (Hg+2) ABC transporter (periplasm) | Hg2+ [cytosol] + H2O [cytosol] + ATP [cytosol] → Hg2+ [extracellular space] + ADP [cytosol] + Phosphate [cytosol] + H+ [cytosol] | several | - | UCB38243.1 or UCB39135.1 | -
D-malate transport in via proton symport | D-Malate [extracellular space] + H+ [extracellular space] ⇌ D-Malate [cytosol] + H+ [cytosol] | several | - | UCB39229.1 | -
phosphate transport in/out via three Na+ symporter | Phosphate [extracellular space] + 3 Na+ [extracellular space] ⇌ Phosphate [cytosol] + 3 Na+ [cytosol] | several | 2.A.58.-.- | UCB41201.1 | -
cytochrome oxidase bd (menaquinol-8: 2 protons) (periplasm) | 0.5 O2 [cytosol] + 2 H+ [cytosol] + Menaquinol 8 [cytosol] → H2O [cytosol] + 2 H+ [extracellular space] + Menaquinone 8 [cytosol] | several | - | UCB40921.1 or UCB39215.1 or UCB39216.1 | -
L-fucose transport via proton symport | L-Fucose [extracellular space] + H+ [extracellular space] ⇌ H+ [cytosol] + L-Fucose [cytosol] | several | - | UCB38654.1 or UCB40734.1 or UCB38203.1 | -
sulfate transport in via proton symport | Sulfate [extracellular space] + H+ [extracellular space] ⇌ Sulfate [cytosol] + H+ [cytosol] | several | 2.A.53.-.- | UCB40760.1 | -
Vitamin ABC transport | Vitamin B12 [extracellular space] + H2O [cytosol] + ATP [cytosol] → Vitamin B12 [cytosol] + ADP [cytosol] + Phosphate [cytosol] + H+ [cytosol] | several | - | UCB39834.1 or UCB38996.1 or UCB38994.1 or UCB39836.1 or UCB39835.1 or UCB38995.1 | -
Potassium uptake | K+ [extracellular space] ⇌ K+ [cytosol] | several | 1.A.1.-.- | UCB38050.1 or UCB41447.1 | -
L-rhamnose transport via proton symport | L-Rhamnose [extracellular space] + H+ [extracellular space] ⇌ H+ [cytosol] + L-Rhamnose [cytosol] | several | - | UCB40262.1 | -
L-lysine transport out via proton antiport reversible | L-Lysine [cytosol] + H+ [extracellular space] ⇌ L-Lysine [extracellular space] + H+ [cytosol] | several | - | UCB39682.1 | -
adenine transport in via proton symport | Adenine [extracellular space] + H+ [extracellular space] ⇌ H+ [cytosol] + Adenine [cytosol] | several | - | UCB37857.1 | -
Adenosylcobalamin transport via ABC system (periplasm) | Calomide [extracellular space] + H2O [cytosol] + ATP [cytosol] → ADP [cytosol] + Phosphate [cytosol] + H+ [cytosol] + Calomide [cytosol] | several | 3.6.3.33 | UCB39835.1 or UCB38995.1 or UCB39834.1 or UCB38996.1 or UCB38994.1 or UCB39836.1 | -
TRANS-RXN-213.ce | Oxalate [extracellular space] + Formate [cytosol] ⇌ Formate [extracellular space] + Oxalate [cytosol] | several | - | UCB37944.1 | -
Mg2+-importing ATPase | Mg [extracellular space] + H2O [cytosol] + ATP [cytosol] → Mg [cytosol] + ADP [cytosol] + Phosphate [cytosol] + H+ [cytosol] | several | 3.6.3.2, 7.2.2.m | - | -
ATP phosphohydrolase (ferric-ion-transporting) | fe3 [extracellular space] + H2O [cytosol] + ATP [cytosol] → fe3 [cytosol] + ADP [cytosol] + Phosphate [cytosol] + H+ [cytosol] | several | 3.6.3.30, 7.2.2.e | - | -
O2 transport via diffusion | O2 [extracellular space] ⇌ O2 [cytosol] | several | - | - | -
Methanol diffusion | Methanol [extracellular space] ⇌ Methanol [cytosol] | several | - | - | -
CO2 transporter via diffusion | CO2 [extracellular space] ⇌ CO2 [cytosol] | several | - | - | -
calcium transport in/out via proton antiporter | Ca2+ [extracellular space] + H+ [cytosol] → Ca2+ [cytosol] + H+ [extracellular space] | several | 2.A.19.-.- | - | -
Heme transport via ABC system | H2O [cytosol] + ATP [cytosol] + Heme [extracellular space] → ADP [cytosol] + Phosphate [cytosol] + Heme [cytosol] + H+ [cytosol] | several | - | - | -
Thiamine transporter | H+ [extracellular space] + Thiamin [extracellular space] → H+ [cytosol] + Thiamin [cytosol] | several | - | - | -
cobalt (Co+2) transport via diffusion (extracellular to periplasm) | Co2+ [extracellular space] → Co2+ [cytosol] | several | - | - | -
Biotin ABC transporter | H2O [cytosol] + ATP [cytosol] + BIOT [extracellular space] → ADP [cytosol] + Phosphate [cytosol] + H+ [cytosol] + BIOT [cytosol] | several | - | - | -
1,2 diacylglycerol transport via flipping (periplasm to cytoplasm, n-C18:0) | 1,2-Diacyl-sn-glycerol dioctadecanoyl [extracellular space] → 1,2-Diacyl-sn-glycerol dioctadecanoyl [cytosol] | several | - | - | -
Reduced glutathione via ABC system (periplasm) | H2O [cytosol] + ATP [cytosol] + GSH [extracellular space] → ADP [cytosol] + Phosphate [cytosol] + GSH [cytosol] + H+ [cytosol] | several | 7.4.2.i | - | -
magnesium (Mg+2) transport in/out via proton antiport (periplasm) | 2 H+ [cytosol] + Mg [extracellular space] → 2 H+ [extracellular space] + Mg [cytosol] | several | - | - | -
TRANS-RXNBWI-115525 | H+ [cytosol] + fe3 [extracellular space] → H+ [extracellular space] + fe3 [cytosol] | several | - | - | -
Copper transport via ABC system | Cu2+ [extracellular space] + H2O [cytosol] + ATP [cytosol] → Cu2+ [cytosol] + ADP [cytosol] + Phosphate [cytosol] + H+ [cytosol] | several | - | UCB38243.1 or UCB39135.1 | -
Copper-transporting ATPase | H2O [cytosol] + ATP [cytosol] + Cu2+ [cytosol] → ADP [cytosol] + Phosphate [cytosol] + Cu2+ [extracellular space] + H+ [cytosol] | several | 3.6.3.-, 3.6.3.4, 3.A.3.-.- | UCB38243.1 or UCB39135.1 | -
zinc transport via ABC system | Zn2+ [extracellular space] + H2O [cytosol] + ATP [cytosol] → Zn2+ [cytosol] + ADP [cytosol] + Phosphate [cytosol] + H+ [cytosol] | several | 3.A.1.15.-, 7.2.2.s | UCB41546.1 or UCB40876.1 or UCB40877.1 | -
ZN2t4 | Zn2+ [cytosol] + H+ [extracellular space] + K+ [extracellular space] ⇌ Zn2+ [extracellular space] + H+ [cytosol] + K+ [cytosol] | several | - | UCB39736.1 | -
zinc (Zn+2) transport via diffusion (extracellular to periplasm) | Zn2+ [cytosol] → Zn2+ [extracellular space] | several | - | - | -
chloride (Cl-1) transport via diffusion (extracellular to periplasm) | Cl- [cytosol] ⇌ Cl- [extracellular space] | several | - | UCB40023.1 or UCB40023.1 | -
Chloride/proton antiport | H+ [cytosol] + 2 Cl- [extracellular space] ⇌ H+ [extracellular space] + 2 Cl- [cytosol] | several | - | UCB38162.1 | -

Genes: UCB37857.1, UCB39229.1, UCB39216.1, UCB38243.1, UCB39135.1, UCB39820.1, UCB39834.1, UCB38996.1, UCB38994.1, UCB39836.1, UCB39835.1, UCB38995.1, UCB38205.1, UCB39686.1, UCB39687.1, UCB38635.1, UCB41641.1, UCB41640.1, UCB38463.1, UCB38464.1, UCB38466.1, UCB37853.1, UCB41624.1, UCB38932.1, UCB40687.1, UCB41623.1, UCB38465.1, UCB39215.1, UCB40921.1, UCB41546.1, UCB40876.1, UCB40877.1, UCB38642.1, UCB38641.1, UCB38643.1, UCB41927.1, UCB39296.1, UCB38829.1, UCB41650.1, UCB41636.1, UCB41630.1, UCB41638.1, UCB41635.1, UCB41637.1, UCB41633.1, UCB41632.1, UCB41629.1, UCB41634.1, UCB41631.1, UCB38350.1, UCB40218.1, UCB40219.1, UCB40220.1, UCB38264.1, UCB39736.1, UCB40382.1, UCB41974.1, UCB38685.1, UCB39068.1, UCB39076.1, UCB38176.1, UCB40023.1, UCB41201.1, UCB38654.1, UCB40734.1, UCB38203.1, UCB40760.1, UCB38050.1, UCB41447.1, UCB40262.1, UCB39682.1, UCB38162.1, UCB37944.1

Subsystem: Transport